A KEGG organism pathway
Organism: Burkholderia sp. MS389 (Prokaryotes > Bacteria > Betaproteobacteria > Burkholderia)
Derived from the reference map by orthology, which does not show that the pathway is active here.
Only part of this genome's gene assignments is listed here.

[Reaction sequence 1]
1) Phosphoenolpyruvate + D-Erythrose 4-phosphate => 2-Dehydro-3-deoxy-D-arabino-heptonate 7-phosphate. Phosphoenolpyruvate + D-Erythrose 4-phosphate + H2O <=> 2-Dehydro-3-deoxy-D-arabino-heptonate 7-phosphate + Orthophosphate (R01826, EC 2.5.1.54). Catalysed by 3-deoxy-7-phosphoheptulonate synthase: aroG (GJG85_03745), GJG85_08680, GJG85_21565, GJG85_25030.
2) 2-Dehydro-3-deoxy-D-arabino-heptonate 7-phosphate => 3-Dehydroquinate. 2-Dehydro-3-deoxy-D-arabino-heptonate 7-phosphate <=> 3-Dehydroquinate + Orthophosphate (R03083, EC 4.2.3.4). Catalysed by 3-dehydroquinate synthase: aroB (GJG85_01910).
3) 3-Dehydroquinate <=> 3-Dehydroshikimate. 3-Dehydroquinate <=> 3-Dehydroshikimate + H2O (R03084, EC 4.2.1.10). Catalysed by 3-dehydroquinate dehydratase II: aroQ (GJG85_03105), aroQ (GJG85_23675).
4) 3-Dehydroshikimate <=> Shikimate. Shikimate + NADP+ <=> 3-Dehydroshikimate + NADPH + H+ (R02413, EC 1.1.1.25). Catalysed by shikimate dehydrogenase: aroE (GJG85_03135), aroE (GJG85_32040).
5) Shikimate => Shikimate 3-phosphate. ATP + Shikimate <=> ADP + Shikimate 3-phosphate (R02412, EC 2.7.1.71). Catalysed by shikimate kinase: aroK (GJG85_01905), GJG85_08665, GJG85_21520.
6) Shikimate 3-phosphate <=> 5-O-(1-Carboxyvinyl)-3-phosphoshikimate. Phosphoenolpyruvate + Shikimate 3-phosphate <=> Orthophosphate + 5-O-(1-Carboxyvinyl)-3-phosphoshikimate (R03460, EC 2.5.1.19). Catalysed by 3-phosphoshikimate 1-carboxyvinyltransferase: aroA (GJG85_05185).
7) 5-O-(1-Carboxyvinyl)-3-phosphoshikimate => Chorismate. 5-O-(1-Carboxyvinyl)-3-phosphoshikimate <=> Chorismate + Orthophosphate (R01714, EC 4.2.3.5). Catalysed by chorismate synthase: aroC (GJG85_07335).

[Reaction sequence 2]
1) Chorismate => Anthranilate. Chorismate + Ammonia <=> Anthranilate + Pyruvate + H2O (R00985, EC 4.1.3.27). Catalysed by anthranilate synthase component I: GJG85_02700; anthranilate synthase component II: GJG85_02695. Alternatively: Chorismate + L-Glutamine <=> Anthranilate + Pyruvate + L-Glutamate (R00986, EC 4.1.3.27). Catalysed by anthranilate synthase component I: GJG85_02700; anthranilate synthase component II: GJG85_02695.
2) Anthranilate <=> N-(5-Phospho-D-ribosyl)anthranilate. N-(5-Phospho-D-ribosyl)anthranilate + Diphosphate <=> Anthranilate + 5-Phospho-alpha-D-ribose 1-diphosphate (R01073, EC 2.4.2.18). Catalysed by anthranilate phosphoribosyltransferase: trpD (GJG85_02690).
3) N-(5-Phospho-D-ribosyl)anthranilate <=> 1-(2-Carboxyphenylamino)-1-deoxy-D-ribulose 5-phosphate (R03509, EC 5.3.1.24). Catalysed by phosphoribosylanthranilate isomerase: GJG85_29200.
4) 1-(2-Carboxyphenylamino)-1-deoxy-D-ribulose 5-phosphate <=> Indoleglycerol phosphate. 1-(2-Carboxyphenylamino)-1-deoxy-D-ribulose 5-phosphate <=> Indoleglycerol phosphate + CO2 + H2O (R03508, EC 4.1.1.48). Catalysed by indole-3-glycerol phosphate synthase: trpC (GJG85_02685).
5) Indoleglycerol phosphate <=> L-Tryptophan. L-Serine + Indoleglycerol phosphate <=> L-Tryptophan + D-Glyceraldehyde 3-phosphate + H2O (R02722, EC 4.2.1.20). Catalysed by tryptophan synthase alpha chain: GJG85_29215; tryptophan synthase beta chain: trpB (GJG85_29205).

[Reaction sequence 3]
1) Chorismate <=> Prephenate (R01715, EC 5.4.99.5). Catalysed by chorismate mutase: GJG85_04985; chorismate mutase / prephenate dehydratase: pheA (GJG85_05175), pheA (GJG85_21510).
2) Prephenate => Phenylpyruvate. Prephenate <=> Phenylpyruvate + H2O + CO2 (R01373, EC 4.2.1.51, 4.2.1.91). Catalysed by cyclohexadienyl dehydratase: GJG85_00775; chorismate mutase / prephenate dehydratase: pheA.
3) Phenylpyruvate <=> L-Phenylalanine. L-Phenylalanine + 2-Oxoglutarate <=> Phenylpyruvate + L-Glutamate (R00694, EC 2.6.1.57, 2.6.1.9). Catalysed by histidinol-phosphate aminotransferase: GJG85_02070, GJG85_14875; aromatic-amino-acid transaminase: GJG85_11770, GJG85_18585.

[Reaction sequence 4]
1) Chorismate <=> Prephenate. Reaction R01715 (GJG85_04985, pheA), as in step 1 of reaction sequence 3.
2) Prephenate <=> 3-(4-Hydroxyphenyl)pyruvate. Prephenate + NAD+ <=> 3-(4-Hydroxyphenyl)pyruvate + CO2 + NADH + H+ (R01728, EC 1.3.1.12). Catalysed by prephenate dehydrogenase: GJG85_05180.
3) 3-(4-Hydroxyphenyl)pyruvate <=> L-Tyrosine. L-Tyrosine + 2-Oxoglutarate <=> 3-(4-Hydroxyphenyl)pyruvate + L-Glutamate (R00734, EC 2.6.1.57, 2.6.1.9). Catalysed by histidinol-phosphate aminotransferase: GJG85_02070, GJG85_14875; aromatic-amino-acid transaminase: GJG85_11770, GJG85_18585.

[Further reactions]
* Prephenate => L-Arogenate. Oxaloacetate + L-Arogenate <=> L-Aspartate + Prephenate (R01731, EC 2.6.1.57). Catalysed by aromatic-amino-acid transaminase: GJG85_11770, GJG85_18585.
* L-Arogenate => L-Phenylalanine. L-Arogenate <=> L-Phenylalanine + H2O + CO2 (R00691, EC 4.2.1.51, 4.2.1.91). Catalysed by cyclohexadienyl dehydratase: GJG85_00775; chorismate mutase / prephenate dehydratase: pheA.
* 3-Dehydroshikimate => 3,4-Dihydroxybenzoate. 3-Dehydroshikimate <=> 3,4-Dihydroxybenzoate + H2O (R01627, EC 4.2.1.118). Catalysed by 3-dehydroshikimate dehydratase: GJG85_23680.
* Shikimate <=> 3-Dehydroshikimate. Shikimate + NAD+ <=> 3-Dehydroshikimate + NADH + H+ (R06847, EC 1.1.1.24). Catalysed by quinate/shikimate dehydrogenase (NAD+): GJG85_23670.
* Chorismate => 3-Hydroxybenzoate. Chorismate <=> 3-Hydroxybenzoate + Pyruvate (R10597, EC 4.1.3.45). Catalysed by chorismate lyase / 3-hydroxybenzoate synthase: GJG85_14630.
* Indoleglycerol phosphate <=> Indole. Indoleglycerol phosphate <=> Indole + D-Glyceraldehyde 3-phosphate (R02340, EC 4.2.1.20). Catalysed by tryptophan synthase alpha chain: GJG85_29215; tryptophan synthase beta chain: trpB.
* Indole => L-Tryptophan. L-Serine + Indole <=> L-Tryptophan + H2O (R00674, EC 4.2.1.20). Catalysed by tryptophan synthase alpha chain: GJG85_29215; tryptophan synthase beta chain: trpB.
* L-Phenylalanine => L-Tyrosine. Tetrahydrobiopterin + L-Phenylalanine + Oxygen <=> Dihydrobiopterin + L-Tyrosine + H2O (R01795, EC 1.14.16.1). Catalysed by phenylalanine-4-hydroxylase: GJG85_00625.
* Quinate <=> 3-Dehydroquinate. Quinate + NAD+ <=> 3-Dehydroquinate + NADH + H+ (R01872, EC 1.1.1.24). Catalysed by quinate/shikimate dehydrogenase (NAD+): GJG85_23670.

The pathway described above: Phenylalanine, tyrosine and tryptophan biosynthesis - Burkholderia sp. MS389
KEGG pathway burm00400
Class: Metabolism > Amino acid metabolism

[Modules complete in this genome]
* Shikimate pathway, phosphoenolpyruvate + erythrose-4P => chorismate (M00022)
* Tryptophan biosynthesis, chorismate => tryptophan (M00023)
* Phenylalanine biosynthesis, chorismate => phenylpyruvate => phenylalanine (M00024)
* Tyrosine biosynthesis, chorismate => HPP => tyrosine (M00025)
